Nostoc-punctiforme (paromita98/RECONSTRUCTION-OF-GENOME-SCALE-METABOLIC-MODEL): adenosylcobinamide-GDP salvage from cobinamide I
Organism: Nostoc punctiforme
5 reactions.

1. ATP:cob(I)yrinic acid-a,c-diamide Cobeta-adenosyltransferase (rxn03535_c0), EC 2.5.1.17
   ATP + Cob(I)yrinate diamide <-> Triphosphate + Adenosyl cobyrinate diamide  (cytosol)

2. ATP:cobinamide Cobeta-adenosyltransferase (rxn05029_c0), EC 2.5.1.17
   ATP + Cobinamide <-> Triphosphate + Adenosyl cobinamide  (cytosol)

3. ATP:cob(I)alamin Co-beta-adenosyltransferase (rxn08194_c0), EC 2.5.1.17
   ATP + Cbl <-> Triphosphate + Calomide  (cytosol)

4. Adenosyl cobinamide phosphate guanyltransferase (rxn03537_c0), EC 2.7.7.62
   GTP + Adenosyl cobinamide phosphate <-> PPi + Adenosylcobinamide-GDP  (cytosol)

5. cob(I)alamin adenosyltransferase (rxn10091_c0), EC 2.5.1.17
   H2O + ATP + Cbl -> PPi + Phosphate + H+ + Calomide  (cytosol)